Butirosin and neomycin biosynthesis in Haloarcula hispanica (strain ATCC 33960 / DSM 4426 / JCM 8911 / NBRC 102182 / NCIMB 2187 / VKM B-1755)
Subsystem of Path2Models BMID000000140911, a genome-scale metabolic model of Haloarcula hispanica (strain ATCC 33960 / DSM 4426 / JCM 8911 / NBRC 102182 / NCIMB 2187 / VKM B-1755). It holds 2 reactions and 3 genes.
The model assigns no subsystems; reactions are grouped by the KEGG pathway of their KEGG reaction, so a group may be only a fragment of its pathway. Arrows are two-way because the pipeline did not curate directions.

1. ATP:D-glucose 6-phosphotransferase, EC 2.7.1.1, 2.7.1.2
   H(+) + beta-D-glucose 6-phosphate(2-) + ADP ⇌ ATP + D-glucopyranose  (intracellular)
   Genes: HAH_RS06115

2. FMNH2:NADP+ oxidoreductase, EC 1.5.1.-, 1.5.1.29, 1.5.1.38, 1.5.1.39
   2 H(+) + flavin mononucleotide + NADPH ⇌ FMNH2 + NADP(+)  (intracellular)
   Genes: MetaCyc_GIY3_58_MONOMER or MetaCyc_GIY3_1606_MONOMER

Genes: HAH_RS06115, MetaCyc_GIY3_58_MONOMER, MetaCyc_GIY3_1606_MONOMER